Path2Models BMID000000142174: Fatty acid biosynthesis
Organism: Lactobacillus amylovorus (strain GRL 1118)
8 reactions and 1 gene.
The model assigns no subsystems; reactions are grouped by the KEGG pathway of their KEGG reaction, so a group may be only a fragment of its pathway. Arrows are two-way because the pipeline did not curate directions.

1. R07763 (MNXR192_i), EC 1.1.1.100
   H(+) + 3-Oxostearoyl-[acp] + NADPH ⇌ 3-Hydroxyoctadecanoyl-[acp] + NADP(+)  (intracellular)
   Genes: ymfI
   KEGG R07763

2. (3R)-3-Hydroxypalmitoyl-[acyl-carrier-protein]:NADP+ oxidoreductase (MNXR190_i), EC 1.1.1.100, 2.3.1.85, 2.3.1.86
   H(+) + 3-oxopalmitoyl-[acyl-carrier protein] + NADPH ⇌ (3R)-3-Hydroxypalmitoyl-[acyl-carrier protein] + NADP(+)  (intracellular)
   Genes: ymfI
   KEGG R04543

3. (3R)-3-Hydroxytetradecanoyl-[acyl-carrier-protein]:NADP+ oxidoreductase (MNXR188_i), EC 1.1.1.100, 2.3.1.85, 2.3.1.86
   H(+) + 3-Oxotetradecanoyl-[acp] + NADPH ⇌ (3R)-3-Hydroxytetradecanoyl-[acyl-carrier protein] + NADP(+)  (intracellular)
   Genes: ymfI
   KEGG R04566

4. (3R)-3-Hydroxydodecanoyl-[acyl-carrier-protein]:NADP+ oxidoreductase (MNXR186_i), EC 1.1.1.100, 2.3.1.85, 2.3.1.86
   H(+) + 3-Oxododecanoyl-[acp] + NADPH ⇌ (R)-3-Hydroxydodecanoyl-[acp] + NADP(+)  (intracellular)
   Genes: ymfI
   KEGG R04964

5. (3R)-3-Hydroxydecanoyl-[acyl-carrier-protein]:NADP+ oxidoreductase (MNXR185_i), EC 1.1.1.100, 2.3.1.85, 2.3.1.86
   H(+) + 3-Oxodecanoyl-[acp] + NADPH ⇌ (3R)-3-Hydroxydecanoyl-[acyl-carrier protein] + NADP(+)  (intracellular)
   Genes: ymfI
   KEGG R04534

6. (3R)-3-Hydroxyoctanoyl-[acyl-carrier-protein]:NADP+ oxidoreductase (MNXR196_i), EC 1.1.1.100, 2.3.1.85, 2.3.1.86
   H(+) + 3-Oxooctanoyl-[acp] + NADPH ⇌ (3R)-3-Hydroxyoctanoyl-[acyl-carrier protein] + NADP(+)  (intracellular)
   Genes: ymfI
   KEGG R04536

7. (3R)-3-Hydroxyhexanoyl-[acyl-carrier-protein]:NADP+ oxidoreductase (MNXR195_i), EC 1.1.1.100, 2.3.1.85, 2.3.1.86
   H(+) + 3-Oxohexanoyl-[acp] + NADPH ⇌ (R)-3-Hydroxyhexanoyl-[acp] + NADP(+)  (intracellular)
   Genes: ymfI
   KEGG R04953

8. (3R)-3-Hydroxybutanoyl-[acyl-carrier protein]:NADP+ oxidoreductase (MNXR15709_i), EC 1.1.1.100, 2.3.1.85, 2.3.1.86
   H(+) + acetoacetyl-[acyl-carrier protein] + NADPH ⇌ NADP(+) + (3R)-3-Hydroxybutanoyl-[acyl-carrier protein]  (intracellular)
   Genes: ymfI
   KEGG R04533